Tryptophan metabolism in Hafnia paralvei (metagenomic species pangenome msp_1331)
Subsystem of Gut microbiome atlas model msp_1331, a genome-scale metabolic model of Hafnia paralvei (metagenomic species pangenome msp_1331). It holds 5 reactions.
The model file names no subsystems; reactions are grouped by the subsystem or pathway that their identifiers have in BiGG, VMH, KEGG or MetaCyc, so a group may be only a fragment of its pathway.

1. Indole-3-acetaldehyde:NAD+ oxidoreductase, EC 1.2.1.3
   H2O + NAD + Indoleacetaldehyde -> NADH + 2 H+ + Indoleacetate  (cytosol)

2. 3-Indoleacetonitrile aminohydrolase, EC 3.5.5.1
   2 H2O + 3-Indoleacetonitrile <-> NH3 + Indoleacetate  (cytosol)

3. Indole-3-acetamide amidohydrolase, EC 3.5.1.4
   H2O + Indole-3-acetamide -> NH3 + Indoleacetate  (cytosol)

4. 5-Hydroxyindoleacetaldehyde:NAD+ oxidoreductase, EC 1.2.1.3
   H2O + NAD + 5-Hydroxyindoleacetaldehyde -> NADH + 2 H+ + 5-Hydroxyindoleacetate  (cytosol)

5. 5-hydroxyindoleacetaldehyde:oxygen oxidoreductase, EC 1.2.3.1
   H2O + O2 + 5-Hydroxyindoleacetaldehyde -> H2O2 + H+ + 5-Hydroxyindoleacetate  (cytosol)